N-Glycan biosynthesis in Yarrowia lipolytica
Subsystem of v4.1.2 (Halion1/dFBA-Y.lipo), a genome-scale metabolic model of Yarrowia lipolytica. It holds 3 reactions and 3 genes.

1. beta-1,4 mannosyltransferase (y000228), EC 2.4.1.142
   GDP-alpha-D-mannose + N,N'-diacetylchitobiosyldiphosphodolichol -> beta-D-mannosyldiacetylchitobiosyldiphosphodolichol + GDP  (cytoplasm)
   Genes: YALI0E34133g
   Evidence: PMID 6368538
   Note: Reaction included due to orthology with S. cerevisiae gene, added by getModelFromHomology

2. dolichol kinase (y000360), EC 2.7.1.108
   CTP + dolichol -> CDP + dolichyl phosphate + H+  (cytoplasm)
   Genes: YALI0E18942g
   Note: Reaction included due to orthology with S. cerevisiae gene, added by getModelFromHomology

3. dolichyl-phosphate D-mannosyltransferase (y000361), EC 2.4.1.83
   dolichyl phosphate [cytoplasm] + GDP-alpha-D-mannose [cytoplasm] -> dolichyl D-mannosyl phosphate [endoplasmic reticulum] + GDP [cytoplasm]
   Genes: YALI0D06281g
   Note: Reaction included due to orthology with S. cerevisiae gene